Gut microbiome atlas model msp_1456c: Pantothenate and CoA biosynthesis
Organism: Porphyromonas endodontalis (metagenomic species pangenome msp_1456c)
7 reactions.
The model file names no subsystems; reactions are grouped by the subsystem or pathway that their identifiers have in BiGG, VMH, KEGG or MetaCyc, so a group may be only a fragment of its pathway.

- H2O + 3-Methyl-2-oxobutanoate + 5-10-Methylenetetrahydrofolate ⇌ Tetrahydrofolate + 2-Dehydropantoate in the cytosol. 5,10-Methylenetetrahydrofolate:3-methyl-2-oxobutanoate (EC 2.1.2.11), no gene assigned.
- NADPH + H+ + 2-Dehydropantoate → NADP + Pantoate in the cytosol. (R)-Pantoate:NADP+ 2-oxidoreductase (EC 1.1.1.169), no gene assigned.
- ATP + PAN → ADP + 4-phosphopantothenate in the cytosol. ATP:pantothenate 4'-phosphotransferase (EC 2.7.1.33), no gene assigned.
- CTP + L-Cysteine + 4-phosphopantothenate → PPi + CMP + (R)-4'-Phosphopantothenoyl-L-cysteine in the cytosol. phosphopantothenate-cysteine ligase (EC 6.3.2.5), no gene assigned.
- H+ + (R)-4'-Phosphopantothenoyl-L-cysteine → CO2 + Phosphopantetheine in the cytosol. N-[(R)-4'-Phosphopantothenoyl]-L-cysteine carboxy-lyase (EC 4.1.1.36), no gene assigned.
- ATP + Phosphopantetheine ⇌ PPi + Dephospho-CoA in the cytosol. ATP:pantetheine-4'-phosphate adenylyltransferase (EC 2.7.7.3), no gene assigned.
- ATP + Dephospho-CoA → ADP + CoA in the cytosol. ATP:dephospho-CoA 3'-phosphotransferase (EC 2.7.1.24), no gene assigned.